Biotin metabolism in Helicobacter pylori Hp A 6
Subsystem of AGORA2 Helicobacter pylori Hp A 6, a genome-scale metabolic model of Helicobacter pylori Hp A 6, version 2.01. It holds 8 reactions and 8 genes.
Reactions are grouped by the subsystem they have in other AGORA2 strains.

- L-alanine + H+ + Pimeloyl-CoA <=> 8-Amino-7-oxononanoate + CO2 + CoA in the cytoplasm. 8-amino-7-oxononanoate synthase (EC 2.3.1.47), no gene assigned.
- 8-Amino-7-oxononanoate + S-Adenosyl-L-methionine <=> S-Adenosyl-4-methylthio-2-oxobutanoate + 7,8-Diaminononanoate in the cytoplasm. adenosylmethionine-8-amino-7-oxononanoate transaminase (EC 2.6.1.62), encoded by 992052.3.1026.peg.
- ATP + CO2 + 7,8-Diaminononanoate => ADP + Dethiobiotin + 3 H+ + phosphate in the cytoplasm. dethiobiotin synthase (EC 6.3.3.3), encoded by 992052.3.86.peg.
- S-Adenosyl-L-methionine + Dethiobiotin + Sulfur => Biotin + 5-Deoxyadenosine + H+ + L-methionine in the cytoplasm. Biotin synthase (EC 2.8.1.6), encoded by 992052.3.1474.peg.
- d-biotin d-sulfoxide + H+ + NADH => Biotin + H2O + NAD+ in the cytoplasm. Biotin sulfoxide reductase (EC 1.-.-.-), encoded by DV51_RS04720 or WP_000028255.1.
- d-biotin d-sulfoxide + H+ + NADPH => Biotin + H2O + NADP+ in the cytoplasm. Biotin sulfoxide reductase (EC 1.-.-.-), encoded by WP_000028255.1 or DV51_RS04720.
- Holocarboxylase (biotin covalent bound to Lys residue of apoC) + ATP + Bicarbonate => ADP + Carboxybiotin-carboxyl-carrier protein + H+ + phosphate in the cytoplasm. biotin-carboxyl-carrier-protein:carbon-dioxide ligase (ADP-forming), encoded by unknown gene and DV51_RS04540 and unknown gene and DV51_RS04535.
- S-Adenosyl-L-methionine + Malonyl-CoA => S-Adenosyl-L-homocysteine + Malonyl-CoA methyl ester in the cytoplasm. Malonyl-CoA methyltransferase BioC (EC 2.1.1.197), encoded by 992052.3.1339_2.peg.